Taurine and hypotaurine metabolism in Loigolactobacillus backii
Subsystem of Lactobacillus backii strain TMW 1.1991 (Tjmoutinho/Lactobacillus), a genome-scale metabolic model of Loigolactobacillus backii. It holds 3 reactions and 5 genes.
The model file names no subsystems; reactions are grouped by the subsystem or pathway that their identifiers have in BiGG, VMH, KEGG or MetaCyc, so a group may be only a fragment of its pathway.

reaction | equation | compartment | EC | gene rule | PMID
rxn00225_c: ATP:acetate phosphotransferase | ATP + Acetate <-> ADP + Acetylphosphate | cytosol | 2.7.2.1, 2.7.2.15 | 375175_._21_._peg_._1245 or 375175_._21_._peg_._1743 or 375175_._21_._peg_._2087 | -
rxn00173_c: acetyl-CoA:phosphate acetyltransferase | Phosphate + Acetyl-CoA <-> CoA + Acetylphosphate | cytosol | 2.3.1.8 | 375175_._21_._peg_._1271 | -
rxn14301_c: L-arginine:taurine amidinotransferase | L-Arginine + Taurine <-> Ornithine + Taurocyamine | cytosol | 2.1.4.1 | 375175_._21_._peg_._129 | -